Transport, Inner Membrane in an organism or community that the file does not name (part 1 of 2)
Subsystem of E. coli iJR904 (bioasp/meneco-pp), a genome-scale metabolic model of an organism or community that the file does not name. It holds 231 reactions.
The model file names no subsystems; reactions are grouped by the subsystem or pathway that their identifiers have in BiGG, VMH, KEGG or MetaCyc, so a group may be only a fragment of its pathway.

1. 1,2 diacylglycerol transport via flipping (periplasm to cytoplasm, n-C12:0)
   1,2-Diacyl-sn-glycerol (didodecanoyl, n-C12:0) [periplasm] => 1,2-Diacyl-sn-glycerol (didodecanoyl, n-C12:0) [cytosol]

2. 1,2 diacylglycerol transport via flipping (periplasm to cytoplasm, n-C14:1)
   1,2-Diacyl-sn-glycerol (ditetradec-7-enoyl, n-C14:1) [periplasm] => 1,2-Diacyl-sn-glycerol (ditetradec-7-enoyl, n-C14:1) [cytosol]

3. 1,2 diacylglycerol transport via flipping (periplasm to cytoplasm, n-C16:0)
   1,2-Diacyl-sn-glycerol (dihexadecanoyl, n-C16:0) [periplasm] => 1,2-Diacyl-sn-glycerol (dihexadecanoyl, n-C16:0) [cytosol]

4. 1,2 diacylglycerol transport via flipping (periplasm to cytoplasm, n-C18:0)
   1,2-Diacyl-sn-glycerol (dioctadecanoyl, n-C18:0) [periplasm] => 1,2-Diacyl-sn-glycerol (dioctadecanoyl, n-C18:0) [cytosol]

5. 1,2 diacylglycerol transport via flipping (periplasm to cytoplasm, n-C18:1)
   1,2-Diacyl-sn-glycerol (dioctadec-11-enoyl, n-C18:1) [periplasm] => 1,2-Diacyl-sn-glycerol (dioctadec-11-enoyl, n-C18:1) [cytosol]

6. (S)-Propane-1,2-diol facilitated transport (periplasm)
   (S)-Propane-1,2-diol [periplasm] <=> (S)-Propane-1,2-diol [cytosol]

7. 1,4-alpha-D-glucan transport via ABC system (periplasm)
   ATP C10H12N5O13P3 [cytosol] + H2O [cytosol] + 1,4-alpha-D-glucan [periplasm] => ADP C10H12N5O10P2 [cytosol] + H+ [cytosol] + Phosphate [cytosol] + 1,4-alpha-D-glucan [cytosol]

8. 2,3-diaminopropionate transport in via proton symport
   2,3-diaminopropionate [periplasm] + H+ [periplasm] => H+ [cytosol] + 2,3-diaminopropionate [cytosol]

9. 2-Acyl-sn-glycero-3-phosphatidate (n-C12:0) transporter via facilitated diffusion (periplasm)
   2-dodecanoyl-sn-glycerol 3-phosphate [periplasm] => 2-dodecanoyl-sn-glycerol 3-phosphate [cytosol]

10. 2-Acyl-sn-glycero-3-phosphatidate (n-C14:0) transporter via facilitated diffusion (periplasm)
   2-tetradecanoyl-sn-glycerol 3-phosphate [periplasm] => 2-tetradecanoyl-sn-glycerol 3-phosphate [cytosol]

11. 2-Acyl-sn-glycero-3-phosphatidate (n-C16:0) transporter via facilitated diffusion (periplasm)
   2-hexadecanoyl-sn-glycerol 3-phosphate [periplasm] => 2-hexadecanoyl-sn-glycerol 3-phosphate [cytosol]

12. 2-Acyl-sn-glycero-3-phosphatidate (n-C16:1) transporter via facilitated diffusion (periplasm)
   2-hexadec-9-enoyl-sn-glycerol 3-phosphate [periplasm] => 2-hexadec-9-enoyl-sn-glycerol 3-phosphate [cytosol]

13. 2-Acyl-sn-glycero-3-phosphatidate (n-C18:0) transporter via facilitated diffusion (periplasm)
   2-octadecanoyl-sn-glycerol 3-phosphate [periplasm] => 2-octadecanoyl-sn-glycerol 3-phosphate [cytosol]

14. 2-Acyl-sn-glycero-3-phosphatidate (n-C18:1) transporter via facilitated diffusion (periplasm)
   2-octadec-11-enoyl-sn-glycerol 3-phosphate [periplasm] => 2-octadec-11-enoyl-sn-glycerol 3-phosphate [cytosol]

15. 2-Acyl-sn-glycero-3-phosphoethanolamine (n-C12:0) transporter via facilitated diffusion (periplasm)
   2-Acyl-sn-glycero-3-phosphoethanolamine (n-C12:0) [periplasm] => 2-Acyl-sn-glycero-3-phosphoethanolamine (n-C12:0) [cytosol]

16. 2-Acyl-sn-glycero-3-phosphoethanolamine (n-C14:1) transporter via facilitated diffusion (periplasm)
   2-Acyl-sn-glycero-3-phosphoethanolamine (n-C14:1) [periplasm] => 2-Acyl-sn-glycero-3-phosphoethanolamine (n-C14:1) [cytosol]

17. 2-Acyl-sn-glycero-3-phosphoethanolamine (n-C16:0) transporter via facilitated diffusion (periplasm)
   2-Acyl-sn-glycero-3-phosphoethanolamine (n-C16:0) [periplasm] => 2-Acyl-sn-glycero-3-phosphoethanolamine (n-C16:0) [cytosol]

18. 2-Acyl-sn-glycero-3-phosphoethanolamine (n-C16:1) transporter via facilitated diffusion (periplasm)
   2-Acyl-sn-glycero-3-phosphoethanolamine (n-C16:1) [periplasm] => 2-Acyl-sn-glycero-3-phosphoethanolamine (n-C16:1) [cytosol]

19. 2-Acyl-sn-glycero-3-phosphoethanolamine (n-C18:0) transporter via facilitated diffusion (periplasm)
   2-Acyl-sn-glycero-3-phosphoethanolamine (n-C18:0) [periplasm] => 2-Acyl-sn-glycero-3-phosphoethanolamine (n-C18:0) [cytosol]

20. 2-Acyl-sn-glycero-3-phosphoglycerol (n-C12:0) transporter via facilitated diffusion (periplasm)
   2-Acyl-sn-glycero-3-phosphoglycerol (n-C12:0) [periplasm] => 2-Acyl-sn-glycero-3-phosphoglycerol (n-C12:0) [cytosol]

21. 2-Acyl-sn-glycero-3-phosphoglycerol (n-C14:0) transporter via facilitated diffusion (periplasm)
   2-Acyl-sn-glycero-3-phosphoglycerol (n-C14:0) [periplasm] => 2-Acyl-sn-glycero-3-phosphoglycerol (n-C14:0) [cytosol]

22. 2-Acyl-sn-glycero-3-phosphoglycerol (n-C14:1) transporter via facilitated diffusion (periplasm)
   2-Acyl-sn-glycero-3-phosphoglycerol (n-C14:1) [periplasm] => 2-Acyl-sn-glycero-3-phosphoglycerol (n-C14:1) [cytosol]

23. 2-Acyl-sn-glycero-3-phosphoglycerol (n-C16:0) transporter via facilitated diffusion (periplasm)
   2-Acyl-sn-glycero-3-phosphoglycerol (n-C16:0) [periplasm] => 2-Acyl-sn-glycero-3-phosphoglycerol (n-C16:0) [cytosol]

24. 2-Acyl-sn-glycero-3-phosphoglycerol (n-C18:0) transporter via facilitated diffusion (periplasm)
   2-Acyl-sn-glycero-3-phosphoglycerol (n-C18:0) [periplasm] => 2-Acyl-sn-glycero-3-phosphoglycerol (n-C18:0) [cytosol]

25. 3-hydroxypropionate transport via proton symport (periplasm)
   3-Hydroxypropanoate [cytosol] + H+ [cytosol] => 3-Hydroxypropanoate [periplasm] + H+ [periplasm]

26. 5-Dehydro-D-gluconate transport via proton symport, reversible (periplasm)
   5-Dehydro-D-gluconate [periplasm] + H+ [periplasm] <=> 5-Dehydro-D-gluconate [cytosol] + H+ [cytosol]

27. 5-Methylthio-D-ribose transport via proton symport (periplasm)
   5-Methylthio-D-ribose [cytosol] + H+ [cytosol] => 5-Methylthio-D-ribose [periplasm] + H+ [periplasm]

28. Acetoacetate transport via proton symport  (periplasm)
   Acetoacetate [periplasm] + H+ [periplasm] <=> H+ [cytosol] + Acetoacetate [cytosol]

29. Acetaldehyde reversible transport (periplasm)
   Acetaldehyde [periplasm] <=> Acetaldehyde [cytosol]

30. N-Acetyl-D-glucosamine transport via PEP:Pyr PTS  (periplasm)
   Phosphoenolpyruvate [cytosol] + N-Acetyl-D-glucosamine [periplasm] => Pyruvate [cytosol] + N-Acetyl-D-glucosamine 6-phosphate [cytosol]

31. Pyruvate reversible transport via proton symport (periplasm)
   H+ [periplasm] + Pyruvate [periplasm] <=> Pyruvate [cytosol] + H+ [cytosol]

32. N-acetylmuramate transport via PEP:Pyr PTS (periplasm)
   Phosphoenolpyruvate [cytosol] + N-Acetylmuramate [periplasm] => Pyruvate [cytosol] + N-acetylmuramate 6-phosphate [cytosol]

33. N-acetylneuraminate proton symport (periplasm)
   N-Acetylneuraminate [periplasm] + H+ [periplasm] => H+ [cytosol] + N-Acetylneuraminate [cytosol]

34. O-Acetyl-L-serine export via facilitated transport
   O-Acetyl-L-serine [cytosol] => O-Acetyl-L-serine [periplasm]

35. Acetate reversible transport via proton symport (periplasm)
   Acetate [periplasm] + H+ [periplasm] <=> Acetate [cytosol] + H+ [cytosol]

36. L-alanine transport via ABC system (periplasm)
   ATP C10H12N5O13P3 [cytosol] + H2O [cytosol] + ala-L [periplasm] => ADP C10H12N5O10P2 [cytosol] + H+ [cytosol] + ala-L [cytosol] + Phosphate [cytosol]

37. L-alanine transport in via sodium symport (periplasm)
   ala-L [periplasm] + Sodium [periplasm] => ala-L [cytosol] + Sodium [cytosol]

38. Allantoin transport in via proton symport (periplasm)
   Allantoin [periplasm] + H+ [periplasm] <=> H+ [cytosol] + Allantoin [cytosol]

39. D-allose transport via ABC system (periplasm)
   ATP C10H12N5O13P3 [cytosol] + H2O [cytosol] + all-D [periplasm] => ADP C10H12N5O10P2 [cytosol] + H+ [cytosol] + all-D [cytosol] + Phosphate [cytosol]

40. Aerobactin transport via ABC system (periplasm)
   ATP C10H12N5O13P3 [cytosol] + H2O [cytosol] + arbtn-fe3 [periplasm] => ADP C10H12N5O10P2 [cytosol] + H+ [cytosol] + arbtn-fe3 [cytosol] + Phosphate [cytosol]

41. Arbutin transport via PEP:Pyr PTS (periplasm)
   Phosphoenolpyruvate [cytosol] + Arbutin C12H16O7 [periplasm] => Pyruvate [cytosol] + Arbutin 6-phosphate [cytosol]

42. L-arabinose transport via ABC system (periplasm), EC 3.6.3.17
   ATP C10H12N5O13P3 [cytosol] + H2O [cytosol] + arab-L [periplasm] => ADP C10H12N5O10P2 [cytosol] + H+ [cytosol] + Phosphate [cytosol] + arab-L [cytosol]

43. L-ascorbate transport via PEP:Pyr PTS (periplasm)
   Phosphoenolpyruvate [cytosol] + ascb-L [periplasm] => Pyruvate [cytosol] + L-ascorbate-6-phosphate [cytosol]

44. L-asparagine transport via ABC system (periplasm)
   ATP C10H12N5O13P3 [cytosol] + H2O [cytosol] + asn-L [periplasm] => ADP C10H12N5O10P2 [cytosol] + H+ [cytosol] + Phosphate [cytosol] + asn-L [cytosol]

45. L-asparagine reversible transport via proton symport (periplasm)
   asn-L [periplasm] + H+ [periplasm] <=> H+ [cytosol] + asn-L [cytosol]

46. Arsenite efflux via ATP hydrolysis (periplasm), EC 3.6.3.16
   Arsenite [cytosol] + ATP C10H12N5O13P3 [cytosol] + H2O [cytosol] => ADP C10H12N5O10P2 [cytosol] + H+ [cytosol] + Arsenite [periplasm] + Phosphate [cytosol]

47. L-aspartate transport via ABC system (periplasm), EC 3.6.3.21
   ATP C10H12N5O13P3 [cytosol] + H2O [cytosol] + asp-L [periplasm] => ADP C10H12N5O10P2 [cytosol] + H+ [cytosol] + asp-L [cytosol] + Phosphate [cytosol]

48. Aspartate transport via proton symport (2 H) (periplasm)
   asp-L [periplasm] + 2 H+ [periplasm] => 2 H+ [cytosol] + asp-L [cytosol]

49. L-asparate transport via proton symport (3 H) (periplasm)
   asp-L [periplasm] + 3 H+ [periplasm] => 3 H+ [cytosol] + asp-L [cytosol]

50. L-aspartate transport in via proton symport (periplasm)
   asp-L [periplasm] + H+ [periplasm] => H+ [cytosol] + asp-L [cytosol]

51. Beta-alanine transport in via proton symport (periplasm)
   ala-B [periplasm] + H+ [periplasm] => H+ [cytosol] + ala-B [cytosol]

52. Butanesulfonate transport via ABC system (periplasm)
   ATP C10H12N5O13P3 [cytosol] + H2O [cytosol] + Butanesulfonate [periplasm] => Butanesulfonate [cytosol] + ADP C10H12N5O10P2 [cytosol] + H+ [cytosol] + Phosphate [cytosol]

53. Cob(1)alamin transport via ABC system (periplasm), EC 3.6.3.33
   ATP C10H12N5O13P3 [cytosol] + H2O [cytosol] + Cob(I)alamin [periplasm] => ADP C10H12N5O10P2 [cytosol] + H+ [cytosol] + Cob(I)alamin [cytosol] + Phosphate [cytosol]

54. L-Cysteinylglycine (Cys-Gly) transport via ABC system (periplasm)
   ATP C10H12N5O13P3 [cytosol] + H2O [cytosol] + Cys Gly C5H10N2O3S [periplasm] => ADP C10H12N5O10P2 [cytosol] + H+ [cytosol] + Cys Gly C5H10N2O3S [cytosol] + Phosphate [cytosol]

55. Choline transport via ABC system (periplasm)
   ATP C10H12N5O13P3 [cytosol] + H2O [cytosol] + Choline C5H14NO [periplasm] => Choline C5H14NO [cytosol] + ADP C10H12N5O10P2 [cytosol] + H+ [cytosol] + Phosphate [cytosol]

56. Choline transport via proton symport (periplasm)
   Choline C5H14NO [periplasm] + H+ [periplasm] => Choline C5H14NO [cytosol] + H+ [cytosol]

57. CO2 transporter via diffusion (periplasm)
   CO2 [periplasm] <=> CO2 [cytosol]

58. Coprogen transport via ABC system (periplasm)
   ATP C10H12N5O13P3 [cytosol] + H2O [cytosol] + Coprogen [periplasm] => ADP C10H12N5O10P2 [cytosol] + H+ [cytosol] + Phosphate [cytosol] + Coprogen [cytosol]

59. D-carnitine transport via ABC system (periplasm)
   ATP C10H12N5O13P3 [cytosol] + H2O [cytosol] + crn-D [periplasm] => ADP C10H12N5O10P2 [cytosol] + H+ [cytosol] + crn-D [cytosol] + Phosphate [cytosol]

60. L-carnitine transport via ABC system (periplasm)
   ATP C10H12N5O13P3 [cytosol] + H2O [cytosol] + L-Carnitine [periplasm] => ADP C10H12N5O10P2 [cytosol] + H+ [cytosol] + Phosphate [cytosol] + L-Carnitine [cytosol]

61. L-carnitine outward transport (H+ antiport)
   L-Carnitine [periplasm] + H+ [periplasm] <=> H+ [cytosol] + L-Carnitine [cytosol]

62. Carnitine/butyrobetaine antiporter (periplasm)
   Gamma-butyrobetaine [cytosol] + L-Carnitine [periplasm] => Gamma-butyrobetaine [periplasm] + L-Carnitine [cytosol]

63. Crotonobetaine transport via ABC system (periplasm)
   ATP C10H12N5O13P3 [cytosol] + H2O [cytosol] + Crotonobetaine [periplasm] => ADP C10H12N5O10P2 [cytosol] + H+ [cytosol] + Crotonobetaine [cytosol] + Phosphate [cytosol]

64. Cronobetaine outward transport (H+ antiport)
   Crotonobetaine [periplasm] + H+ [periplasm] <=> H+ [cytosol] + Crotonobetaine [cytosol]

65. Cyanate transport via proton symport (periplasm)
   Cyanate [periplasm] + H+ [periplasm] => H+ [cytosol] + Cyanate [cytosol]

66. D-cysteine uptake via ABC system (periplasm)
   ATP C10H12N5O13P3 [cytosol] + H2O [cytosol] + cys-D [periplasm] => cys-D [cytosol] + ADP C10H12N5O10P2 [cytosol] + H+ [cytosol] + Phosphate [cytosol]

67. Cytidine transport in via proton symport (periplasm)
   Cytidine [periplasm] + H+ [periplasm] => H+ [cytosol] + Cytidine [cytosol]

68. Deoxyadenosine transport in via proton symport (periplasm)
   dad-2 [periplasm] + H+ [periplasm] => H+ [cytosol] + dad-2 [cytosol]

69. D-alanine transport in via proton symport (periplasm)
   ala-D [periplasm] + H+ [periplasm] => H+ [cytosol] + ala-D [cytosol]

70. M-diaminopimelic acid ABC transport (periplasm)
   ATP C10H12N5O13P3 [cytosol] + H2O [cytosol] + Meso-2,6-Diaminoheptanedioate [periplasm] => ADP C10H12N5O10P2 [cytosol] + H+ [cytosol] + Phosphate [cytosol] + Meso-2,6-Diaminoheptanedioate [cytosol]

71. Deoxycytidine transport in via proton symport (periplasm)
   Deoxycytidine [periplasm] + H+ [periplasm] => H+ [cytosol] + Deoxycytidine [cytosol]

72. 2-dehydro-3-deoxy-D-gluconate transport via proton symport, reversible (periplasm)
   2-Dehydro-3-deoxy-D-gluconate [periplasm] + H+ [periplasm] <=> H+ [cytosol] + 2-Dehydro-3-deoxy-D-gluconate [cytosol]

73. Dihydroxyacetone transport via facilitated diffusion (periplasm)
   Dihydroxyacetone [periplasm] <=> Dihydroxyacetone [cytosol]

74. Deoxyinosine transport in via proton symport (periplasm)
   Deoxyinosine [periplasm] + H+ [periplasm] => H+ [cytosol] + Deoxyinosine [cytosol]

75. Dimethyl sulfoxide transport via diffusion (periplasm)
   Dimethyl sulfoxide [periplasm] <=> Dimethyl sulfoxide [cytosol]

76. D-serine transport in via proton symport (periplasm)
   H+ [periplasm] + ser-D [periplasm] => H+ [cytosol] + ser-D [cytosol]

77. Deoxyuridine transport in via proton symport (periplasm)
   Deoxyuridine [periplasm] + H+ [periplasm] => H+ [cytosol] + Deoxyuridine [cytosol]

78. Ethanol reversible transport via diffusion (periplasm)
   Ethanol [periplasm] <=> Ethanol [cytosol]

79. Formaldehyde transport via diffusion (periplasm)
   Formaldehyde [periplasm] <=> Formaldehyde [cytosol]

80. Enterochelin transport (secretion)
   Enterochelin [cytosol] + H+ [periplasm] => H+ [cytosol] + Enterochelin [periplasm]

81. Formate transport via proton symport (uptake only, periplasm)
   Formate [periplasm] + H+ [periplasm] => H+ [cytosol] + Formate [cytosol]

82. Fructoselysine transport via proton symport (periplasm)
   Fructoselysine [periplasm] + H+ [periplasm] => H+ [cytosol] + Fructoselysine [cytosol]

83. D-fructuronate transport via proton symport, reversible (periplasm)
   D-Fructuronate [periplasm] + H+ [periplasm] <=> H+ [cytosol] + D-Fructuronate [cytosol]

84. Fructose transport via PEP:Pyr PTS (f6p generating) (periplasm)
   Phosphoenolpyruvate [cytosol] + D-Fructose [periplasm] => Pyruvate [cytosol] + D-Fructose 6-phosphate [cytosol]

85. D-fructose transport via PEP:Pyr PTS (periplasm)
   Phosphoenolpyruvate [cytosol] + D-Fructose [periplasm] => Pyruvate [cytosol] + D-Fructose 1-phosphate [cytosol]

86. L-fucose transport via proton symport (periplasm)
   fuc-L [periplasm] + H+ [periplasm] <=> H+ [cytosol] + fuc-L [cytosol]

87. Fumarate transport via proton symport (3 H) (periplasm)
   Fumarate [periplasm] + 3 H+ [periplasm] => 3 H+ [cytosol] + Fumarate [cytosol]

88. Succinate:fumarate antiporter (periplasm)
   Succinate [cytosol] + Fumarate [periplasm] <=> Succinate [periplasm] + Fumarate [cytosol]

89. Succinate:malate antiporter (periplasm)
   Succinate [cytosol] + mal-L [periplasm] <=> Succinate [periplasm] + mal-L [cytosol]

90. Succinate:D-tartrate antiporter (periplasm)
   Succinate [cytosol] + tartr-D [periplasm] <=> tartr-D [cytosol] + Succinate [periplasm]

91. Tartrate/succinate antiporter (periplasm)
   Succinate [cytosol] + tartr-L [periplasm] <=> tartr-L [cytosol] + Succinate [periplasm]

92. Sn-glycerol-3-phosphocholine transport via ABC system (periplasm)
   ATP C10H12N5O13P3 [cytosol] + H2O [cytosol] + Sn-Glycero-3-phosphocholine [periplasm] => Sn-Glycero-3-phosphocholine [cytosol] + ADP C10H12N5O10P2 [cytosol] + H+ [cytosol] + Phosphate [cytosol]

93. Sn-glycerol-3-phosphoethanolamine transport via ABC system (periplasm)
   ATP C10H12N5O13P3 [cytosol] + H2O [cytosol] + Sn-Glycero-3-phospho-1-inositol [periplasm] => Sn-Glycero-3-phospho-1-inositol [cytosol] + ADP C10H12N5O10P2 [cytosol] + H+ [cytosol] + Phosphate [cytosol]

94. Sn-glycerol-3-phosphoserine transport via ABC system (periplasm)
   ATP C10H12N5O13P3 [cytosol] + H2O [cytosol] + Glycerophosphoserine [periplasm] => ADP C10H12N5O10P2 [cytosol] + H+ [cytosol] + Phosphate [cytosol] + Glycerophosphoserine [cytosol]

95. Glucose-6-phosphate transport via phosphate antiport (periplasm)
   2 Phosphate [cytosol] + D-Glucose 6-phosphate [periplasm] => D-Glucose 6-phosphate [cytosol] + 2 Phosphate [periplasm]

96. L-galactonate transport via proton symport (periplasm)
   galctn-L [periplasm] + H+ [periplasm] => H+ [cytosol] + galctn-L [cytosol]

97. D-galactonate transport via proton symport (periplasm)
   galctn-D [periplasm] + H+ [periplasm] => galctn-D [cytosol] + H+ [cytosol]

98. D-galactarte transport via proton symport, reversible (periplasm)
   galct-D [periplasm] + H+ [periplasm] <=> H+ [cytosol] + galct-D [cytosol]

99. D-galacturonate transport via proton symport, reversible (periplasm)
   D-Galacturonate [periplasm] + H+ [periplasm] <=> D-Galacturonate [cytosol] + H+ [cytosol]

100. D-galactose transport via ABC system (periplasm), EC 3.6.3.17
   ATP C10H12N5O13P3 [cytosol] + H2O [cytosol] + D-Galactose [periplasm] => ADP C10H12N5O10P2 [cytosol] + H+ [cytosol] + D-Galactose [cytosol] + Phosphate [cytosol]

101. D-Glucosamine 6-phosphate transport via phosphate antiport (periplasm)
   2 Phosphate [cytosol] + D-Glucosamine 6-phosphate [periplasm] => D-Glucosamine 6-phosphate [cytosol] + 2 Phosphate [periplasm]

102. D-glucosamine transport via PEP:Pyr PTS (periplasm)
   Phosphoenolpyruvate [cytosol] + D-Glucosamine [periplasm] => Pyruvate [cytosol] + D-Glucosamine 6-phosphate [cytosol]

103. D-gluconate transport via proton symport, reversible (periplasm)
   D-Gluconate [periplasm] + H+ [periplasm] <=> H+ [cytosol] + D-Gluconate [cytosol]

104. D-glucarate transport via proton symport, reversible (periplasm)
   D-Glucarate [periplasm] + H+ [periplasm] <=> H+ [cytosol] + D-Glucarate [cytosol]

105. D-glucuronate transport via proton symport, reversible (periplasm)
   D-Glucuronate [periplasm] + H+ [periplasm] <=> H+ [cytosol] + D-Glucuronate [cytosol]

106. D-glucose transport via ABC system (periplasm), EC 3.6.3.17
   ATP C10H12N5O13P3 [cytosol] + H2O [cytosol] + glc-D [periplasm] => ADP C10H12N5O10P2 [cytosol] + H+ [cytosol] + Phosphate [cytosol] + glc-D [cytosol]

107. D-glucose transport via PEP:Pyr PTS (periplasm)
   Phosphoenolpyruvate [cytosol] + glc-D [periplasm] => Pyruvate [cytosol] + D-Glucose 6-phosphate [cytosol]

108. D-glucose transport in via proton symport (periplasm)
   glc-D [periplasm] + H+ [periplasm] => H+ [cytosol] + glc-D [cytosol]

109. L-glutamine transport via ABC system (periplasm), EC 3.6.3.21
   ATP C10H12N5O13P3 [cytosol] + H2O [cytosol] + gln-L [periplasm] => ADP C10H12N5O10P2 [cytosol] + H+ [cytosol] + Phosphate [cytosol] + gln-L [cytosol]

110. 4-aminobutyrate/glutamate antiport (periplasm)
   4-Aminobutanoate [cytosol] + glu-L [periplasm] <=> glu-L [cytosol] + 4-Aminobutanoate [periplasm]

111. L-glutamate transport via proton symport, reversible (periplasm)
   glu-L [periplasm] + H+ [periplasm] <=> H+ [cytosol] + glu-L [cytosol]

112. Na+/glutamate symport (periplasm)
   glu-L [periplasm] + Sodium [periplasm] => glu-L [cytosol] + Sodium [cytosol]

113. Glyceraldehyde facilitated diffusion (periplasm)
   D-Glyceraldehyde [periplasm] <=> D-Glyceraldehyde [cytosol]

114. Glycine betaine transport via ABC system (periplasm)
   ATP C10H12N5O13P3 [cytosol] + H2O [cytosol] + Glycine betaine [periplasm] => ADP C10H12N5O10P2 [cytosol] + H+ [cytosol] + Glycine betaine [cytosol] + Phosphate [cytosol]

115. Sn-Glycerol 2-phosphate transport via ABC system (periplasm)
   ATP C10H12N5O13P3 [cytosol] + H2O [cytosol] + Glycerol 2-phosphate [periplasm] => ADP C10H12N5O10P2 [cytosol] + H+ [cytosol] + Glycerol 2-phosphate [cytosol] + Phosphate [cytosol]

116. Sn-Glycerol 3-phosphate transport via ABC system (periplasm), EC 3.6.3.20
   ATP C10H12N5O13P3 [cytosol] + H2O [cytosol] + Glycerol 3-phosphate [periplasm] => ADP C10H12N5O10P2 [cytosol] + H+ [cytosol] + Phosphate [cytosol] + Glycerol 3-phosphate [cytosol]

117. Glycerol-3-phosphate : phosphate antiporter (periplasm)
   Phosphate [cytosol] + Glycerol 3-phosphate [periplasm] => Phosphate [periplasm] + Glycerol 3-phosphate [cytosol]

118. Glycolate transport via proton symport, reversible (periplasm)
   Glycolate C2H3O3 [periplasm] + H+ [periplasm] <=> H+ [cytosol] + Glycolate C2H3O3 [cytosol]

119. Glycolate transport via sodium symport (periplasm)
   Glycolate C2H3O3 [periplasm] + Sodium [periplasm] => Sodium [cytosol] + Glycolate C2H3O3 [cytosol]

120. Glycerol transport via channel (periplasm)
   Glycerol [cytosol] <=> Glycerol [periplasm]

121. Glutathione export via ABC system (cytoplasm to periplasm)
   ATP C10H12N5O13P3 [cytosol] + Reduced glutathione [cytosol] + H2O [cytosol] => ADP C10H12N5O10P2 [cytosol] + H+ [cytosol] + Phosphate [cytosol] + Reduced glutathione [periplasm]

122. Guanine transport in via proton symport (periplasm)
   Guanine [periplasm] + H+ [periplasm] => H+ [cytosol] + Guanine [cytosol]